TBepimetabat3475Balanced (celawson87/reverseEcology): ABC transporter dipeptide (TC 3.A.1.5.2)
Organism: an organism or community that the file does not name
19 reactions and 3 genes.

1. Dipeptide transport via ABC system (met-ala), EC 3.A.1.5.-
   ATP [cytoplasm] + H2O [cytoplasm] + met-L-ala-L [extracellular] => ADP [cytoplasm] + H+ [cytoplasm] + met-L-ala-L [cytoplasm] + Phosphate [cytoplasm]
   Genes: kb|g.236063.CDS.383 or kb|g.236063.CDS.309 or kb|g.236063.CDS.381

2. Dipeptide transport via ABC system (ala-leu), EC 3.6.3.23, 3.A.1.5.-
   ATP [cytoplasm] + H2O [cytoplasm] + Ala-Leu [extracellular] => ADP [cytoplasm] + H+ [cytoplasm] + Phosphate [cytoplasm] + Ala-Leu [cytoplasm]
   Genes: kb|g.236063.CDS.383 or kb|g.236063.CDS.309 or kb|g.236063.CDS.381

3. Gly-Cys ABC transporters, EC 3.A.1.5.-
   ATP [cytoplasm] + H2O [cytoplasm] + Gly-Cys [extracellular] => ADP [cytoplasm] + H+ [cytoplasm] + Phosphate [cytoplasm] + Gly-Cys [cytoplasm]
   Genes: kb|g.236063.CDS.383 or kb|g.236063.CDS.309 or kb|g.236063.CDS.381

4. Gly-Try ABC transporters, EC 3.A.1.5.-
   ATP [cytoplasm] + H2O [cytoplasm] + Gly-Tyr [extracellular] => ADP [cytoplasm] + H+ [cytoplasm] + Phosphate [cytoplasm] + Gly-Tyr [cytoplasm]
   Genes: kb|g.236063.CDS.383 or kb|g.236063.CDS.309 or kb|g.236063.CDS.381

5. Dipeptide transport via ABC system (cgly), EC 3.6.3.23, 3.A.1.5.-
   ATP [cytoplasm] + H2O [cytoplasm] + Cys-Gly [extracellular] => ADP [cytoplasm] + H+ [cytoplasm] + Phosphate [cytoplasm] + Cys-Gly [cytoplasm]
   Genes: kb|g.236063.CDS.383 or kb|g.236063.CDS.309 or kb|g.236063.CDS.381

6. Dipeptide transport via ABC system (ala-glu), EC 3.A.1.5.-
   ATP [cytoplasm] + H2O [cytoplasm] + ala-L-glu-L [extracellular] => ADP [cytoplasm] + H+ [cytoplasm] + Phosphate [cytoplasm] + ala-L-glu-L [cytoplasm]
   Genes: kb|g.236063.CDS.383 or kb|g.236063.CDS.309 or kb|g.236063.CDS.381

7. Dipeptide transport via ABC system (gly-asp), EC 3.6.3.23
   ATP [cytoplasm] + H2O [cytoplasm] + gly-asp-L [extracellular] => ADP [cytoplasm] + H+ [cytoplasm] + Phosphate [cytoplasm] + gly-asp-L [cytoplasm]
   Genes: kb|g.236063.CDS.383 or kb|g.236063.CDS.309 or kb|g.236063.CDS.381

8. Dipeptide transport via ABC system (ala-his), EC 3.6.3.23, 3.A.1.5.-
   ATP [cytoplasm] + H2O [cytoplasm] + Ala-His [extracellular] => ADP [cytoplasm] + H+ [cytoplasm] + Phosphate [cytoplasm] + Ala-His [cytoplasm]
   Genes: kb|g.236063.CDS.383 or kb|g.236063.CDS.309 or kb|g.236063.CDS.381

9. Gly-Leu ABC transporters, EC 3.A.1.5.-
   ATP [cytoplasm] + H2O [cytoplasm] + Gly-Leu [extracellular] => ADP [cytoplasm] + H+ [cytoplasm] + Phosphate [cytoplasm] + Gly-Leu [cytoplasm]
   Genes: kb|g.236063.CDS.383 or kb|g.236063.CDS.309 or kb|g.236063.CDS.381

10. Dipeptide transport via ABC system (ala-asp), EC 3.6.3.23, 3.A.1.5.-
   ATP [cytoplasm] + H2O [cytoplasm] + ala-L-asp-L [extracellular] => ADP [cytoplasm] + H+ [cytoplasm] + Phosphate [cytoplasm] + ala-L-asp-L [cytoplasm]
   Genes: kb|g.236063.CDS.383 or kb|g.236063.CDS.309 or kb|g.236063.CDS.381

11. Dipeptide transport via ABC system (ala-gln), EC 3.6.3.23, 3.A.1.5.-
   ATP [cytoplasm] + H2O [cytoplasm] + Ala-Gln [extracellular] => ADP [cytoplasm] + H+ [cytoplasm] + Phosphate [cytoplasm] + Ala-Gln [cytoplasm]
   Genes: kb|g.236063.CDS.383 or kb|g.236063.CDS.309 or kb|g.236063.CDS.381

12. Dipeptide transport via ABC system (gly-glu)
   ATP [cytoplasm] + H2O [cytoplasm] + gly-glu-L [extracellular] => ADP [cytoplasm] + H+ [cytoplasm] + Phosphate [cytoplasm] + gly-glu-L [cytoplasm]
   Genes: kb|g.236063.CDS.383 or kb|g.236063.CDS.309 or kb|g.236063.CDS.381

13. Dipeptide transport via ABC system (gly-gln), EC 3.6.3.23, 3.A.1.5.-
   ATP [cytoplasm] + H2O [cytoplasm] + Gly-Gln [extracellular] => ADP [cytoplasm] + H+ [cytoplasm] + Phosphate [cytoplasm] + Gly-Gln [cytoplasm]
   Genes: kb|g.236063.CDS.383 or kb|g.236063.CDS.309 or kb|g.236063.CDS.381

14. Dipeptide transport via ABC system (gly-asn), EC 3.A.1.5.-
   ATP [cytoplasm] + H2O [cytoplasm] + gly-asn-L [extracellular] => ADP [cytoplasm] + H+ [cytoplasm] + Phosphate [cytoplasm] + gly-asn-L [cytoplasm]
   Genes: kb|g.236063.CDS.383 or kb|g.236063.CDS.309 or kb|g.236063.CDS.381

15. Dipeptide transport via ABC system (ala-gly), EC 3.6.3.23, 3.A.1.5.-
   ATP [cytoplasm] + H2O [cytoplasm] + L-alanylglycine [extracellular] => ADP [cytoplasm] + H+ [cytoplasm] + Phosphate [cytoplasm] + L-alanylglycine [cytoplasm]
   Genes: kb|g.236063.CDS.383 or kb|g.236063.CDS.309 or kb|g.236063.CDS.381

16. Dipeptide transport via ABC system (gly-met), EC 3.6.3.23, 3.A.1.5.-
   ATP [cytoplasm] + H2O [cytoplasm] + Gly-Met [extracellular] => ADP [cytoplasm] + H+ [cytoplasm] + Phosphate [cytoplasm] + Gly-Met [cytoplasm]
   Genes: kb|g.236063.CDS.383 or kb|g.236063.CDS.309 or kb|g.236063.CDS.381

17. Gly-Phe ABC transporters, EC 3.A.1.5.-
   ATP [cytoplasm] + H2O [cytoplasm] + Gly-Phe [extracellular] => ADP [cytoplasm] + H+ [cytoplasm] + Phosphate [cytoplasm] + Gly-Phe [cytoplasm]
   Genes: kb|g.236063.CDS.383 or kb|g.236063.CDS.309 or kb|g.236063.CDS.381

18. Dipeptide transport via ABC system (ala-thr), EC 3.A.1.5.-
   ATP [cytoplasm] + H2O [cytoplasm] + ala-L-Thr-L [extracellular] => ADP [cytoplasm] + H+ [cytoplasm] + ala-L-Thr-L [cytoplasm] + Phosphate [cytoplasm]
   Genes: kb|g.236063.CDS.383 or kb|g.236063.CDS.309 or kb|g.236063.CDS.381

19. Dipeptide transport via ABC system (gly-pro-L), EC 3.A.1.5.-
   ATP [cytoplasm] + H2O [cytoplasm] + gly-pro-L [extracellular] => ADP [cytoplasm] + H+ [cytoplasm] + Phosphate [cytoplasm] + gly-pro-L [cytoplasm]
   Genes: kb|g.236063.CDS.383 or kb|g.236063.CDS.309 or kb|g.236063.CDS.381

Genes: kb|g.236063.CDS.383, kb|g.236063.CDS.309, kb|g.236063.CDS.381